AGORA2 Rhodococcus erythropolis SK121: Transport, extracellular (part 1 of 2)
Organism: Rhodococcus erythropolis SK121
168 reactions and 186 genes.

1. 1,2 diacylglycerol transport (extracellular to cytoplasm, n-C18:0)
   1,2-Diacyl-sn-glycerol (dioctadecanoyl, n-C18:0) [extracellular space] → 1,2-Diacyl-sn-glycerol (dioctadecanoyl, n-C18:0) [cytosol]

2. 2-Hydroxyphenylacetate transport in via proton symport reversible
   2-Hydroxyphenylacetate [extracellular space] + H+ [extracellular space] ⇌ 2-Hydroxyphenylacetate [cytosol] + H+ [cytosol]

3. 3-Hydroxyphenylacetate transport in via proton symport reversible
   3-Hydroxyphenylacetate [extracellular space] + H+ [extracellular space] ⇌ 3-Hydroxyphenylacetate [cytosol] + H+ [cytosol]

4. (3,4-dihydroxyphenyl)acetate transport in via proton symport reversible
   (3,4-dihydroxyphenyl)acetate [extracellular space] + H+ [extracellular space] ⇌ (3,4-dihydroxyphenyl)acetate [cytosol] + H+ [cytosol]

5. 5-Fluorouracil transport via Faciliated Diffusion
   5-Fluorouracil [extracellular space] ⇌ 5-Fluorouracil [cytosol]
   Genes: 596309.3.802.peg

6. Transport of 4-Aminobutyrate  via Proton Symport, Reversible
   4-Aminobutanoate [extracellular space] + H+ [extracellular space] ⇌ 4-Aminobutanoate [cytosol] + H+ [cytosol]
   Genes: RHOER0001_RS16360 or RHOER0001_RS20250

7. Acetaldehyde Reversible Transport
   Acetaldehyde [extracellular space] ⇌ Acetaldehyde [cytosol]

8. N-acetylglucosamine transport via proton symport irreversible
   N-acetyl-D-glucosamine [extracellular space] + H+ [extracellular space] → N-acetyl-D-glucosamine [cytosol] + H+ [cytosol]

9. N-Acetyl-D-glucosamine transport via PEP:Pyr PTS, EC 2.7.1.69
   N-acetyl-D-glucosamine [extracellular space] + Phosphoenolpyruvate [cytosol] → N-acetyl-D-glucosamine 6-phosphate(2-) [cytosol] + Pyruvate [cytosol]
   Genes: RHOER0001_RS07945 and RHOER0001_RS07945 and unknown gene and (RHOER0001_RS11610 or RHOER0001_RS07955)

10. Transport of Pyruvate Reversible via Proton Symport
   H+ [extracellular space] + Pyruvate [extracellular space] ⇌ H+ [cytosol] + Pyruvate [cytosol]

11. acetate transporter
   Acetate [extracellular space] ⇌ Acetate [cytosol]

12. Adenosylcobalamin transport via ABC system
   Adenosylcobalamin [extracellular space] + ATP [cytosol] + H2O [cytosol] → Adenosylcobalamin [cytosol] + ADP [cytosol] + H+ [cytosol] + phosphate [cytosol]
   Genes: 596309.3.859_54.peg or 596309.3.862_55.peg or 596309.3.863_56.peg or 596309.3.864_54.peg

13. 2-oxoglutarate reversible transport via symport
   2-Oxoglutarate [extracellular space] + H+ [extracellular space] ⇌ 2-Oxoglutarate [cytosol] + H+ [cytosol]
   Genes: RHOER0001_RS16530

14. L-alanyl-L-aspartate transport via ABC system
   L-alanyl-L-aspartate [extracellular space] + ATP [cytosol] + H2O [cytosol] → ADP [cytosol] + L-alanyl-L-aspartate [cytosol] + H+ [cytosol] + phosphate [cytosol]
   Genes: (RHOER0001_RS08295 or RHOER0001_RS02455 or RHOER0001_RS29240 or RHOER0001_RS18410 or RHOER0001_RS28080) or (RHOER0001_RS29245 or RHOER0001_RS18415 or RHOER0001_RS28085 or RHOER0001_RS08300) or (RHOER0001_RS01455 or RHOER0001_RS01140 or RHOER0001_RS11165 or RHOER0001_RS30155 or RHOER0001_RS08315 or RHOER0001_RS18445 or RHOER0001_RS18430) or (RHOER0001_RS02440 or RHOER0001_RS17235 or RHOER0001_RS28095 or RHOER0001_RS06945 or RHOER0001_RS02435 or RHOER0001_RS29260 or RHOER0001_RS08360)

15. L-alanyl-L-glutamine transport via ABC system
   L-alanyl-L-glutamine [extracellular space] + ATP [cytosol] + H2O [cytosol] → ADP [cytosol] + L-alanyl-L-glutamine [cytosol] + H+ [cytosol] + phosphate [cytosol]
   Genes: (RHOER0001_RS02455 or RHOER0001_RS08295 or RHOER0001_RS18410 or RHOER0001_RS28080 or RHOER0001_RS29240) or (RHOER0001_RS08300 or RHOER0001_RS28085 or RHOER0001_RS29245 or RHOER0001_RS18415) or (RHOER0001_RS01140 or RHOER0001_RS01455 or RHOER0001_RS30155 or RHOER0001_RS11165 or RHOER0001_RS18430 or RHOER0001_RS18445 or RHOER0001_RS08315) or (RHOER0001_RS06945 or RHOER0001_RS17235 or RHOER0001_RS28095 or RHOER0001_RS02440 or RHOER0001_RS08360 or RHOER0001_RS29260 or RHOER0001_RS02435)

16. L-alanyl-L-glutamate transport via ABC system
   L-alanyl-L-glutamate [extracellular space] + ATP [cytosol] + H2O [cytosol] → ADP [cytosol] + L-alanyl-L-glutamate [cytosol] + H+ [cytosol] + phosphate [cytosol]
   Genes: (RHOER0001_RS08295 or RHOER0001_RS02455 or RHOER0001_RS29240 or RHOER0001_RS28080 or RHOER0001_RS18410) or (RHOER0001_RS08300 or RHOER0001_RS28085 or RHOER0001_RS18415 or RHOER0001_RS29245) or (RHOER0001_RS30155 or RHOER0001_RS11165 or RHOER0001_RS18430 or RHOER0001_RS18445 or RHOER0001_RS08315 or RHOER0001_RS01140 or RHOER0001_RS01455) or (RHOER0001_RS02435 or RHOER0001_RS29260 or RHOER0001_RS08360 or RHOER0001_RS02440 or RHOER0001_RS28095 or RHOER0001_RS17235 or RHOER0001_RS06945)

17. L-alanylglycine transport via ABC system
   L-alanylglycine [extracellular space] + ATP [cytosol] + H2O [cytosol] → ADP [cytosol] + L-alanylglycine [cytosol] + H+ [cytosol] + phosphate [cytosol]
   Genes: (RHOER0001_RS29240 or RHOER0001_RS28080 or RHOER0001_RS18410 or RHOER0001_RS08295 or RHOER0001_RS02455) or (RHOER0001_RS08300 or RHOER0001_RS28085 or RHOER0001_RS29245 or RHOER0001_RS18415) or (RHOER0001_RS30155 or RHOER0001_RS11165 or RHOER0001_RS18430 or RHOER0001_RS18445 or RHOER0001_RS08315 or RHOER0001_RS01140 or RHOER0001_RS01455) or (RHOER0001_RS02440 or RHOER0001_RS17235 or RHOER0001_RS28095 or RHOER0001_RS06945 or RHOER0001_RS29260 or RHOER0001_RS02435 or RHOER0001_RS08360)

18. L-alanyl-L-histidine transport via ABC system
   L-alanyl-L-histidine [extracellular space] + ATP [cytosol] + H2O [cytosol] → ADP [cytosol] + L-alanyl-L-histidine [cytosol] + H+ [cytosol] + phosphate [cytosol]
   Genes: (RHOER0001_RS02455 or RHOER0001_RS08295 or RHOER0001_RS18410 or RHOER0001_RS28080 or RHOER0001_RS29240) or (RHOER0001_RS18415 or RHOER0001_RS29245 or RHOER0001_RS28085 or RHOER0001_RS08300) or (RHOER0001_RS30155 or RHOER0001_RS11165 or RHOER0001_RS18430 or RHOER0001_RS18445 or RHOER0001_RS08315 or RHOER0001_RS01140 or RHOER0001_RS01455) or (RHOER0001_RS02435 or RHOER0001_RS29260 or RHOER0001_RS08360 or RHOER0001_RS02440 or RHOER0001_RS28095 or RHOER0001_RS17235 or RHOER0001_RS06945)

19. L-alanyl-L-leucine transport via ABC system
   L-alanyl-L-leucine [extracellular space] + ATP [cytosol] + H2O [cytosol] → ADP [cytosol] + L-alanyl-L-leucine [cytosol] + H+ [cytosol] + phosphate [cytosol]
   Genes: (RHOER0001_RS08295 or RHOER0001_RS02455 or RHOER0001_RS29240 or RHOER0001_RS28080 or RHOER0001_RS18410) or (RHOER0001_RS28085 or RHOER0001_RS08300 or RHOER0001_RS18415 or RHOER0001_RS29245) or (RHOER0001_RS01140 or RHOER0001_RS01455 or RHOER0001_RS30155 or RHOER0001_RS11165 or RHOER0001_RS18430 or RHOER0001_RS08315 or RHOER0001_RS18445) or (RHOER0001_RS17235 or RHOER0001_RS28095 or RHOER0001_RS02440 or RHOER0001_RS06945 or RHOER0001_RS08360 or RHOER0001_RS02435 or RHOER0001_RS29260)

20. Transport of Alanine via Pat4
   L-alanine [extracellular space] ⇌ L-alanine [cytosol]
   Genes: 596309.3.6399.peg

21. L-alanyl-L-threonine transport via ABC system
   L-alanyl-L-threonine [extracellular space] + ATP [cytosol] + H2O [cytosol] → ADP [cytosol] + L-alanyl-L-threonine [cytosol] + H+ [cytosol] + phosphate [cytosol]
   Genes: (RHOER0001_RS18410 or RHOER0001_RS28080 or RHOER0001_RS29240 or RHOER0001_RS02455 or RHOER0001_RS08295) or (RHOER0001_RS28085 or RHOER0001_RS08300 or RHOER0001_RS18415 or RHOER0001_RS29245) or (RHOER0001_RS01140 or RHOER0001_RS01455 or RHOER0001_RS18430 or RHOER0001_RS08315 or RHOER0001_RS18445 or RHOER0001_RS30155 or RHOER0001_RS11165) or (RHOER0001_RS08360 or RHOER0001_RS02435 or RHOER0001_RS29260 or RHOER0001_RS28095 or RHOER0001_RS17235 or RHOER0001_RS02440 or RHOER0001_RS06945)

22. Allatoin transport in via proton symport
   Allantoin [extracellular space] + H+ [extracellular space] ⇌ Allantoin [cytosol] + H+ [cytosol]
   Genes: RHOER0001_RS06825 or RHOER0001_RS03080

23. arbutin transport via PEP:Pyr PTS
   Arbutin [extracellular space] + Phosphoenolpyruvate [cytosol] → Arbutin 6-phosphate [cytosol] + Pyruvate [cytosol]
   Genes: (RHOER0001_RS07955 or RHOER0001_RS11610) and unknown genes

24. arsenite transport via diffusion
   arsenite [extracellular space] ⇌ arsenite [cytosol]
   Genes: RHOER0001_RS09175

25. Arsenate transport via permease
   arsenate [extracellular space] ⇌ arsenate [cytosol]
   Genes: RHOER0001_RS09175

26. Biotin transport via ABC system
   ATP [cytosol] + Biotin [extracellular space] + H2O [cytosol] → ADP [cytosol] + Biotin [cytosol] + H+ [cytosol] + phosphate [cytosol]
   Genes: 596309.3.2421_16.peg or 596309.3.2422_18.peg

27. butanesulfonate transport via ABC system
   ATP [cytosol] + butanesulfonate [extracellular space] + H2O [cytosol] → ADP [cytosol] + butanesulfonate [cytosol] + H+ [cytosol] + phosphate [cytosol]
   Genes: (RHOER0001_RS29650 or RHOER0001_RS29955 or RHOER0001_RS14925) and (RHOER0001_RS29900 or RHOER0001_RS14930 or RHOER0001_RS29960 or RHOER0001_RS29655) and RHOER0001_RS29930

28. Benzamide transport via proton symport
   Benzamide [extracellular space] + H+ [extracellular space] ⇌ Benzamide [cytosol] + H+ [cytosol]

29. beta-glucuronidase reaction product export Benzoate
   benzoate [cytosol] → benzoate [extracellular space]

30. Calcium transport via proton antiport, irreversible
   calcium(2+) [extracellular space] + H+ [cytosol] → calcium(2+) [cytosol] + H+ [extracellular space]

31. Cob(1)alamin transport via ABC system, EC 3.6.3.33
   ATP [cytosol] + Cob(I)alamin [extracellular space] + H2O [cytosol] → ADP [cytosol] + Cob(I)alamin [cytosol] + H+ [cytosol] + phosphate [cytosol]
   Genes: unknown gene and RHOER0001_RS04195 and (RHOER0001_RS14365 or RHOER0001_RS15760 or RHOER0001_RS22795 or RHOER0001_RS16900 or RHOER0001_RS29385 or RHOER0001_RS04190) and unknown gene

32. Cob(II)alamin transport via ABC system
   ATP [cytosol] + Cob(II)alamin [extracellular space] + H2O [cytosol] → ADP [cytosol] + Cob(II)alamin [cytosol] + H+ [cytosol] + phosphate [cytosol]
   Genes: (RHOER0001_RS29385 or RHOER0001_RS04190 or RHOER0001_RS22795 or RHOER0001_RS16900 or RHOER0001_RS15760 or RHOER0001_RS14365) and unknown gene and RHOER0001_RS04195

33. cadmium transport out via ABC system, EC 3.6.3.3, 3.6.3.46
   ATP [cytosol] + Cadmium [cytosol] + H2O [cytosol] → ADP [cytosol] + Cadmium [extracellular space] + H+ [cytosol] + phosphate [cytosol]
   Genes: RHOER0001_RS17655 or RHOER0001_RS30790 or RHOER0001_RS28665 or RHOER0001_RS17635 or RHOER0001_RS23330 or RHOER0001_RS23375

34. cadmium transport out via antiport, reversible
   Cadmium [cytosol] + H+ [extracellular space] + potassium [extracellular space] ⇌ Cadmium [extracellular space] + H+ [cytosol] + potassium [cytosol]
   Genes: RHOER0001_RS21240 or RHOER0001_RS23225 or RHOER0001_RS22015 or RHOER0001_RS12775

35. potassium transport via uniport reversible (facilitated diffusion)
   potassium [extracellular space] ⇌ potassium [cytosol]

36. potassium proton antiporter irreversible
   H+ [extracellular space] + potassium [cytosol] → H+ [cytosol] + potassium [extracellular space]
   Genes: RHOER0001_RS13865 or RHOER0001_RS13860

37. H+/K+ Gastric/Non-Gastric P-ATPase And ABC ATPase, EC 3.6.3.10, 3.6.3.12
   ATP [cytosol] + H2O [cytosol] + potassium [extracellular space] → ADP [cytosol] + H+ [extracellular space] + potassium [cytosol] + phosphate [cytosol]
   Genes: RHOER0001_RS22960 or RHOER0001_RS22955 or RHOER0001_RS22965

38. Zinc transport out via antiport
   H+ [extracellular space] + potassium [extracellular space] + Zinc [cytosol] ⇌ H+ [cytosol] + potassium [cytosol] + Zinc [extracellular space]
   Genes: RHOER0001_RS21240 or RHOER0001_RS22015 or RHOER0001_RS23225 or RHOER0001_RS12775

39. zinc transport via ABC system, EC 3.6.3.5
   ATP [cytosol] + H2O [cytosol] + Zinc [extracellular space] → ADP [cytosol] + H+ [cytosol] + phosphate [cytosol] + Zinc [cytosol]
   Genes: RHOER0001_RS27310 and RHOER0001_RS27320 and RHOER0001_RS27315

40. L-cysteinylglycine transport via ABC system
   ATP [cytosol] + L-cysteinylglycine [extracellular space] + H2O [cytosol] → ADP [cytosol] + L-cysteinylglycine [cytosol] + H+ [cytosol] + phosphate [cytosol]
   Genes: (RHOER0001_RS28080 or RHOER0001_RS18410 or RHOER0001_RS29240 or RHOER0001_RS02455 or RHOER0001_RS08295) or (RHOER0001_RS29245 or RHOER0001_RS18415 or RHOER0001_RS28085 or RHOER0001_RS08300) or (RHOER0001_RS11165 or RHOER0001_RS30155 or RHOER0001_RS18445 or RHOER0001_RS08315 or RHOER0001_RS18430 or RHOER0001_RS01455 or RHOER0001_RS01140) or (RHOER0001_RS29260 or RHOER0001_RS02435 or RHOER0001_RS08360 or RHOER0001_RS06945 or RHOER0001_RS02440 or RHOER0001_RS28095 or RHOER0001_RS17235)

41. choline transport via proton symport, reversible
   Choline [extracellular space] + H+ [extracellular space] ⇌ Choline [cytosol] + H+ [cytosol]
   Genes: RHOER0001_RS30725 or RHOER0001_RS06805

42. citrate transport in via proton symport
   Citrate [extracellular space] + H+ [extracellular space] → Citrate [cytosol] + H+ [cytosol]

43. CO2 Transporter via Diffusion
   CO2 [extracellular space] ⇌ CO2 [cytosol]

44. cobalt transport in/out via permease (no H+)
   Co2+ [cytosol] ⇌ Co2+ [extracellular space]
   Genes: RHOER0001_RS02415 or RHOER0001_RS25385 or RHOER0001_RS30060

45. cytosine transport in via proton symport
   cytosine [extracellular space] + H+ [extracellular space] → cytosine [cytosol] + H+ [cytosol]
   Genes: (RHOER0001_RS03920 and unknown gene) or (RHOER0001_RS03080 or RHOER0001_RS06825)

46. D-Alanine Transport via Proton Symport
   D-alanine [extracellular space] + H+ [extracellular space] ⇌ D-alanine [cytosol] + H+ [cytosol]
   Genes: RHOER0001_RS31300 or (RHOER0001_RS31300 and unknown gene)

47. Deoxyribose transport via ABC system
   ATP [cytosol] + 2-deoxy-D-ribose [extracellular space] + H2O [cytosol] → ADP [cytosol] + 2-deoxy-D-ribose [cytosol] + H+ [cytosol] + phosphate [cytosol]
   Genes: unknown genes and RHOER0001_RS03750 and RHOER0001_RS03755

48. d_Serine transport via proton symport
   H+ [extracellular space] + D-serine [extracellular space] ⇌ H+ [cytosol] + D-serine [cytosol]
   Genes: RHOER0001_RS31300

49. Ethanolamine transport in via proton symport
   Ethanolamine [extracellular space] + H+ [extracellular space] → Ethanolamine [cytosol] + H+ [cytosol]
   Genes: RHOER0001_RS10400

50. ethanesulfonate transport via ABC system
   ATP [cytosol] + ethanesulfonate [extracellular space] + H2O [cytosol] → ADP [cytosol] + ethanesulfonate [cytosol] + H+ [cytosol] + phosphate [cytosol]
   Genes: (RHOER0001_RS29650 or RHOER0001_RS14925 or RHOER0001_RS29955) and (RHOER0001_RS29900 or RHOER0001_RS29960 or RHOER0001_RS29655 or RHOER0001_RS14930) and RHOER0001_RS29930

51. ethanol reversible transport via proton symport
   Ethanol [extracellular space] + H+ [extracellular space] ⇌ Ethanol [cytosol] + H+ [cytosol]

52. 5-fluorocytosine transport via Faciliated Diffusion
   5-Fluorocytosine [extracellular space] ⇌ 5-Fluorocytosine [cytosol]
   Genes: 596309.3.802.peg

53. iron (II) transport via ABC system
   ATP [cytosol] + Fe2+ [extracellular space] + H2O [cytosol] → ADP [cytosol] + Fe2+ [cytosol] + H+ [cytosol] + phosphate [cytosol]

54. iron (III) transport via ABC system, EC 3.6.3.30
   ATP [cytosol] + Fe3+ [extracellular space] + H2O [cytosol] → ADP [cytosol] + Fe3+ [cytosol] + H+ [cytosol] + phosphate [cytosol]

55. iron III transport
   Fe3+ [extracellular space] → Fe3+ [cytosol]
   Genes: RHOER0001_RS31050 and RHOER0001_RS31055

56. iron (III) dicitrate transport via ABC system
   ATP [cytosol] + 2 Citrate [extracellular space] + Fe3+ [extracellular space] + H2O [cytosol] → ADP [cytosol] + 2 Citrate [cytosol] + Fe3+ [cytosol] + H+ [cytosol] + phosphate [cytosol]
   Genes: (RHOER0001_RS28455 or RHOER0001_RS23605 or RHOER0001_RS17970) or RHOER0001_RS05915

57. D-fructose transport via PEP:Pyr PTS
   D-Fructose [extracellular space] + Phosphoenolpyruvate [cytosol] → D-Fructose 1-phosphate [cytosol] + Pyruvate [cytosol]
   Genes: unknown gene and RHOER0001_RS11625 and RHOER0001_RS11625 and RHOER0001_RS11625 and (RHOER0001_RS11610 or RHOER0001_RS07955)

58. fumarate reversible transport via symport
   Fumarate [extracellular space] + H+ [extracellular space] ⇌ Fumarate [cytosol] + H+ [cytosol]

59. D-galactonate transport via proton symport, reversible
   D-Galactonate [extracellular space] + H+ [extracellular space] ⇌ D-Galactonate [cytosol] + H+ [cytosol]
   Genes: RHOER0001_RS08900

60. Galactitol transport via PEP:Pyr PTS
   galactitol [extracellular space] + Phosphoenolpyruvate [cytosol] → Galactitol 1-phosphate [cytosol] + Pyruvate [cytosol]
   Genes: (RHOER0001_RS07955 or RHOER0001_RS11610) and unknown genes

61. D-glucosamine transport via PEP:Pyr PTS
   D-Glucosamine [extracellular space] + Phosphoenolpyruvate [cytosol] → D-Glucosamine 6-phosphate [cytosol] + Pyruvate [cytosol]
   Genes: unknown gene and (RHOER0001_RS11610 or RHOER0001_RS07955)

62. Glycoaldehydye reversible transport
   glycolaldehyde [extracellular space] ⇌ glycolaldehyde [cytosol]

63. D-gluconate transport via proton symport, reversible
   D-gluconate [extracellular space] + H+ [extracellular space] ⇌ D-gluconate [cytosol] + H+ [cytosol]

64. D-glucose transport via ABC system, EC 3.6.3.17
   ATP [cytosol] + D-glucose [extracellular space] + H2O [cytosol] → ADP [cytosol] + D-glucose [cytosol] + H+ [cytosol] + phosphate [cytosol]

65. D-glucose transport via PEP:Pyr PTS
   D-glucose [extracellular space] + Phosphoenolpyruvate [cytosol] → D-Glucose 6-phosphate [cytosol] + Pyruvate [cytosol]
   Genes: unknown genes and (RHOER0001_RS07955 or RHOER0001_RS11610) and unknown genes

66. D-glucose transport in via proton symport
   D-glucose [extracellular space] + H+ [extracellular space] → D-glucose [cytosol] + H+ [cytosol]
   Genes: RHOER0001_RS13905

67. L-glutamate transport via proton symport, reversible
   L-glutamate [extracellular space] + H+ [extracellular space] ⇌ L-glutamate [cytosol] + H+ [cytosol]
   Genes: RHOER0001_RS04820

68. Glycyl-L-asparagine transport via ABC system
   ATP [cytosol] + Glycyl-L-asparagine [extracellular space] + H2O [cytosol] → ADP [cytosol] + Glycyl-L-asparagine [cytosol] + H+ [cytosol] + phosphate [cytosol]
   Genes: (RHOER0001_RS28080 or RHOER0001_RS18410 or RHOER0001_RS29240 or RHOER0001_RS02455 or RHOER0001_RS08295) or (RHOER0001_RS28085 or RHOER0001_RS08300 or RHOER0001_RS29245 or RHOER0001_RS18415) or (RHOER0001_RS01455 or RHOER0001_RS01140 or RHOER0001_RS11165 or RHOER0001_RS30155 or RHOER0001_RS18445 or RHOER0001_RS08315 or RHOER0001_RS18430) or (RHOER0001_RS06945 or RHOER0001_RS02440 or RHOER0001_RS28095 or RHOER0001_RS17235 or RHOER0001_RS02435 or RHOER0001_RS29260 or RHOER0001_RS08360)

69. Glycyl-L-aspartate transport via ABC system
   ATP [cytosol] + Glycyl-L-aspartate [extracellular space] + H2O [cytosol] → ADP [cytosol] + Glycyl-L-aspartate [cytosol] + H+ [cytosol] + phosphate [cytosol]
   Genes: (RHOER0001_RS02455 or RHOER0001_RS08295 or RHOER0001_RS28080 or RHOER0001_RS18410 or RHOER0001_RS29240) or (RHOER0001_RS18415 or RHOER0001_RS29245 or RHOER0001_RS08300 or RHOER0001_RS28085) or (RHOER0001_RS08315 or RHOER0001_RS18445 or RHOER0001_RS18430 or RHOER0001_RS11165 or RHOER0001_RS30155 or RHOER0001_RS01455 or RHOER0001_RS01140) or (RHOER0001_RS08360 or RHOER0001_RS29260 or RHOER0001_RS02435 or RHOER0001_RS06945 or RHOER0001_RS28095 or RHOER0001_RS17235 or RHOER0001_RS02440)

70. Glycine betaine transport via ABC system
   ATP [cytosol] + glycine betaine [extracellular space] + H2O [cytosol] → ADP [cytosol] + glycine betaine [cytosol] + H+ [cytosol] + phosphate [cytosol]
   Genes: (RHOER0001_RS03120 or RHOER0001_RS02050 or RHOER0001_RS25420) or (RHOER0001_RS15950 or RHOER0001_RS25425 or RHOER0001_RS03105) or (RHOER0001_RS25410 or RHOER0001_RS03110)

71. sn-Glycerol 3-phosphate transport via ABC system, EC 3.6.3.20
   ATP [cytosol] + Glycerol 3-phosphate [extracellular space] + H2O [cytosol] → ADP [cytosol] + Glycerol 3-phosphate [cytosol] + H+ [cytosol] + phosphate [cytosol]
   Genes: RHOER0001_RS02350 or RHOER0001_RS02355 or RHOER0001_RS02360 or RHOER0001_RS02365

72. Gly-Cys ABC transporter
   ATP [cytosol] + Gly-Cys [extracellular space] + H2O [cytosol] → ADP [cytosol] + Gly-Cys [cytosol] + H+ [cytosol] + phosphate [cytosol]
   Genes: (RHOER0001_RS29240 or RHOER0001_RS28080 or RHOER0001_RS18410 or RHOER0001_RS08295 or RHOER0001_RS02455) or (RHOER0001_RS28085 or RHOER0001_RS08300 or RHOER0001_RS18415 or RHOER0001_RS29245) or (RHOER0001_RS18445 or RHOER0001_RS08315 or RHOER0001_RS18430 or RHOER0001_RS11165 or RHOER0001_RS30155 or RHOER0001_RS01455 or RHOER0001_RS01140) or (RHOER0001_RS17235 or RHOER0001_RS28095 or RHOER0001_RS02440 or RHOER0001_RS06945 or RHOER0001_RS08360 or RHOER0001_RS02435 or RHOER0001_RS29260)

73. Glycerol Transport via Channel
   Glycerol [cytosol] ⇌ Glycerol [extracellular space]
   Genes: RHOER0001_RS00595

74. Glycyl-L-glutamine transport via ABC system
   ATP [cytosol] + Glycyl-L-glutamine [extracellular space] + H2O [cytosol] → ADP [cytosol] + Glycyl-L-glutamine [cytosol] + H+ [cytosol] + phosphate [cytosol]
   Genes: (RHOER0001_RS08295 or RHOER0001_RS02455 or RHOER0001_RS29240 or RHOER0001_RS18410 or RHOER0001_RS28080) or (RHOER0001_RS08300 or RHOER0001_RS28085 or RHOER0001_RS29245 or RHOER0001_RS18415) or (RHOER0001_RS01140 or RHOER0001_RS01455 or RHOER0001_RS30155 or RHOER0001_RS11165 or RHOER0001_RS18430 or RHOER0001_RS08315 or RHOER0001_RS18445) or (RHOER0001_RS08360 or RHOER0001_RS02435 or RHOER0001_RS29260 or RHOER0001_RS06945 or RHOER0001_RS28095 or RHOER0001_RS17235 or RHOER0001_RS02440)

75. Glycyl-L-glutamate transport via ABC system
   ATP [cytosol] + Glycyl-L-glutamate [extracellular space] + H2O [cytosol] → ADP [cytosol] + Glycyl-L-glutamate [cytosol] + H+ [cytosol] + phosphate [cytosol]
   Genes: (RHOER0001_RS02455 or RHOER0001_RS08295 or RHOER0001_RS28080 or RHOER0001_RS18410 or RHOER0001_RS29240) or (RHOER0001_RS29245 or RHOER0001_RS18415 or RHOER0001_RS28085 or RHOER0001_RS08300) or (RHOER0001_RS01140 or RHOER0001_RS01455 or RHOER0001_RS30155 or RHOER0001_RS11165 or RHOER0001_RS18430 or RHOER0001_RS08315 or RHOER0001_RS18445) or (RHOER0001_RS08360 or RHOER0001_RS02435 or RHOER0001_RS29260 or RHOER0001_RS06945 or RHOER0001_RS17235 or RHOER0001_RS28095 or RHOER0001_RS02440)

76. Transport of Glycylleucine by the Apical Pept1 Amino Acid Transporters
   Glycylleucine [extracellular space] + H+ [extracellular space] → Glycylleucine [cytosol] + H+ [cytosol]
   Genes: (RHOER0001_RS28080 or RHOER0001_RS18410 or RHOER0001_RS29240 or RHOER0001_RS02455 or RHOER0001_RS08295) or (RHOER0001_RS18415 or RHOER0001_RS29245 or RHOER0001_RS28085 or RHOER0001_RS08300) or (RHOER0001_RS08315 or RHOER0001_RS18445 or RHOER0001_RS18430 or RHOER0001_RS11165 or RHOER0001_RS30155 or RHOER0001_RS01455 or RHOER0001_RS01140) or (RHOER0001_RS06945 or RHOER0001_RS02440 or RHOER0001_RS17235 or RHOER0001_RS28095 or RHOER0001_RS29260 or RHOER0001_RS02435 or RHOER0001_RS08360)

77. Glycyl-L-methionine transport via ABC system
   ATP [cytosol] + Glycyl-L-methionine [extracellular space] + H2O [cytosol] → ADP [cytosol] + Glycyl-L-methionine [cytosol] + H+ [cytosol] + phosphate [cytosol]
   Genes: (RHOER0001_RS29240 or RHOER0001_RS18410 or RHOER0001_RS28080 or RHOER0001_RS08295 or RHOER0001_RS02455) or (RHOER0001_RS29245 or RHOER0001_RS18415 or RHOER0001_RS08300 or RHOER0001_RS28085) or (RHOER0001_RS08315 or RHOER0001_RS18445 or RHOER0001_RS18430 or RHOER0001_RS11165 or RHOER0001_RS30155 or RHOER0001_RS01455 or RHOER0001_RS01140) or (RHOER0001_RS08360 or RHOER0001_RS02435 or RHOER0001_RS29260 or RHOER0001_RS06945 or RHOER0001_RS28095 or RHOER0001_RS17235 or RHOER0001_RS02440)